# Biosynthesis of secondary metabolites - Sulfurovum indicum (part 2 of 2)
KEGG pathway sinu01110
Organism: Sulfurovum indicum (Prokaryotes > Bacteria > Campylobacterota > Sulfurovum)
Derived from the reference map by orthology, which does not show that the pathway is active here.

## Further reactions
L-Methionine <=> S-Adenosyl-L-methionine. Orthophosphate + Diphosphate + S-Adenosyl-L-methionine <=> ATP + L-Methionine + H2O (R00177, EC 2.5.1.6). Catalysed by S-adenosylmethionine synthetase: IMZ28_02030, IMZ28_05100.
Chorismate <=> Prephenate (R01715, EC 5.4.99.5). Catalysed by chorismate mutase / prephenate dehydratase: pheA (IMZ28_02010).
Prephenate <=> Phenylpyruvate. Prephenate <=> Phenylpyruvate + H2O + CO2 (R01373, EC 4.2.1.51). Catalysed by chorismate mutase / prephenate dehydratase: pheA.
Phenylpyruvate <=> L-Phenylalanine. L-Phenylalanine + 2-Oxoglutarate <=> Phenylpyruvate + L-Glutamate (R00694, EC 2.6.1.1, 2.6.1.9). Catalysed by aspartate aminotransferase: IMZ28_06965; histidinol-phosphate aminotransferase: IMZ28_02015.
Siroheme <=> 12,18-Didecarboxysiroheme. Siroheme <=> 12,18-Didecarboxysiroheme + 2 CO2 (R12000, EC 4.1.1.111). Catalysed by siroheme decarboxylase: IMZ28_09440.
L-Arogenate <=> L-Phenylalanine. L-Arogenate <=> L-Phenylalanine + H2O + CO2 (R00691, EC 4.2.1.51). Catalysed by chorismate mutase / prephenate dehydratase: pheA.
trans,trans-Farnesyl diphosphate <=> di-trans,poly-cis-Undecaprenyl diphosphate. trans,trans-Farnesyl diphosphate + 8 Isopentenyl diphosphate <=> di-trans,poly-cis-Undecaprenyl diphosphate + 8 Diphosphate (R06447, EC 2.5.1.31). Catalysed by undecaprenyl diphosphate synthase: uppS (IMZ28_02875).
trans,trans-Farnesyl diphosphate <=> all-trans-Octaprenyl diphosphate. trans,trans-Farnesyl diphosphate + 5 Isopentenyl diphosphate <=> all-trans-Octaprenyl diphosphate + 5 Diphosphate (R09248, EC 2.5.1.90). Catalysed by octaprenyl-diphosphate synthase: IMZ28_07735.
Acyl-carrier protein + Malonyl-CoA <=> Malonyl-[acyl-carrier protein]. Malonyl-CoA + Acyl-carrier protein <=> CoA + Malonyl-[acyl-carrier protein] (R01626, EC 2.3.1.39). Catalysed by [acyl-carrier-protein] S-malonyltransferase: fabD (IMZ28_03275).
Acetyl-CoA + Oxaloacetate <=> Citrate. ATP + Citrate + CoA <=> ADP + Orthophosphate + Acetyl-CoA + Oxaloacetate (R00352, EC 2.3.3.8). Catalysed by ATP-citrate lyase alpha-subunit: IMZ28_08250; ATP-citrate lyase beta-subunit: IMZ28_08255.
Acetyl-CoA <=> Malonyl-CoA. ATP + Acetyl-CoA + HCO3- <=> ADP + Orthophosphate + Malonyl-CoA (R00742, EC 6.4.1.2). Catalysed by acetyl-CoA carboxylase carboxyl transferase subunit alpha: accA (IMZ28_01530); acetyl-CoA carboxylase carboxyl transferase subunit beta: IMZ28_04235.
Acetate <=> Acetyl-CoA. ATP + Acetate + CoA <=> AMP + Diphosphate + Acetyl-CoA (R00235, EC 6.2.1.1). Catalysed by acetyl-CoA synthetase: acs (IMZ28_05320), acs (IMZ28_05325).
Propanoyl-CoA + Acetyl-CoA <=> 2-Methylacetoacetyl-CoA. Propanoyl-CoA + Acetyl-CoA <=> CoA + 2-Methylacetoacetyl-CoA (R00927, EC 2.3.1.16). Catalysed by acetyl-CoA acyltransferase: IMZ28_04530.
Malonyl-CoA <=> Dodecanoyl-[acyl-carrier protein]. Malonyl-CoA + Acetyl-CoA <=> Dodecanoyl-[acyl-carrier protein] (R11671). Catalysed by 3-oxoacyl-[acyl-carrier protein] reductase: fabG (IMZ28_01355); enoyl-[acyl-carrier protein] reductase I: fabI (IMZ28_06280); [acyl-carrier-protein] S-malonyltransferase: fabD.
L-Aspartate <=> Oxaloacetate. L-Aspartate + 2-Oxoglutarate <=> Oxaloacetate + L-Glutamate (R00355, EC 2.6.1.1). Catalysed by aspartate aminotransferase: IMZ28_06965.
Oxaloacetate <=> Phosphoenolpyruvate. ATP + Oxaloacetate <=> ADP + Phosphoenolpyruvate + CO2 (R00341, EC 4.1.1.49). Catalysed by phosphoenolpyruvate carboxykinase (ATP): pckA (IMZ28_04520).
Pyruvate <=> Phosphoenolpyruvate. ATP + Pyruvate + H2O <=> AMP + Phosphoenolpyruvate + Orthophosphate (R00199, EC 2.7.9.2). Catalysed by pyruvate, water dikinase: ppsA (IMZ28_05335).
Pyruvate <=> Acetyl-CoA. 2 Reduced ferredoxin + Acetyl-CoA + CO2 + 2 H+ <=> 2 Oxidized ferredoxin + Pyruvate + CoA (R01196, EC 1.2.7.1, 1.2.7.11). Catalysed by pyruvate ferredoxin oxidoreductase alpha subunit: IMZ28_09835; pyruvate ferredoxin oxidoreductase beta subunit: IMZ28_09830; pyruvate ferredoxin oxidoreductase delta subunit: IMZ28_09840; pyruvate ferredoxin oxidoreductase gamma subunit: IMZ28_09845; 2-oxoglutarate/2-oxoacid ferredoxin oxidoreductase subunit alpha: IMZ28_08050; 2-oxoglutarate/2-oxoacid ferredoxin oxidoreductase subunit beta: IMZ28_05230, IMZ28_08045.
4-Coumarate <=> 4-Hydroxystyrene. 4-Coumarate <=> 4-Hydroxystyrene + CO2 (R02952, EC 4.1.1.102). Catalysed by flavin prenyltransferase: IMZ28_06915.
L-Tyrosine <=> 3-(4-Hydroxyphenyl)pyruvate. L-Tyrosine + 2-Oxoglutarate <=> 3-(4-Hydroxyphenyl)pyruvate + L-Glutamate (R00734, EC 2.6.1.1, 2.6.1.9). Catalysed by aspartate aminotransferase: IMZ28_06965; histidinol-phosphate aminotransferase: IMZ28_02015.
Dimethylallyl diphosphate <=> tRNA containing 6-isopentenyladenosine. Dimethylallyl diphosphate + tRNA adenine <=> Diphosphate + tRNA containing 6-isopentenyladenosine (R01122, EC 2.5.1.75). Catalysed by tRNA dimethylallyltransferase: miaA (IMZ28_01195).
Dimethylallyl diphosphate <=> 1-Hydroxy-2-methyl-2-butenyl 4-diphosphate. Dimethylallyl diphosphate + 2 Oxidized ferredoxin + H2O <=> 1-Hydroxy-2-methyl-2-butenyl 4-diphosphate + 2 Reduced ferredoxin + 2 H+ (R08210, EC 1.17.7.4). Catalysed by 4-hydroxy-3-methylbut-2-en-1-yl diphosphate reductase: IMZ28_08160.
Chorismate <=> 3-[(1-Carboxyvinyl)oxy]benzoate. Chorismate <=> 3-[(1-Carboxyvinyl)oxy]benzoate + H2O (R10666, EC 4.2.1.151). Catalysed by chorismate dehydratase: IMZ28_10290.
3-[(1-Carboxyvinyl)oxy]benzoate <=> 6-Amino-6-deoxyfutalosine. S-Adenosyl-L-methionine + 3-[(1-Carboxyvinyl)oxy]benzoate + H2O <=> 6-Amino-6-deoxyfutalosine + L-Methionine + HCO3- (R10667, EC 2.5.1.120). Catalysed by aminodeoxyfutalosine synthase: mqnE (IMZ28_08270).
6-Amino-6-deoxyfutalosine <=> Dehypoxanthine futalosine. 6-Amino-6-deoxyfutalosine + H2O <=> Dehypoxanthine futalosine + Adenine (R10668, EC 3.2.2.30). Catalysed by adenosylhomocysteine/aminodeoxyfutalosine nucleosidase: IMZ28_03280.
Dehypoxanthine futalosine <=> Cyclic dehypoxanthine futalosine. Dehypoxanthine futalosine + S-Adenosyl-L-methionine <=> Cyclic dehypoxanthine futalosine + 5'-Deoxyadenosine + L-Methionine (R08588, EC 1.21.98.1). Catalysed by cyclic dehypoxanthinyl futalosine synthase: IMZ28_02515.
Cyclic dehypoxanthine futalosine <=> 1,4-Dihydroxy-6-naphthoate. Cyclic dehypoxanthine futalosine <=> 1,4-Dihydroxy-6-naphthoate + Glycerone (R08589, EC 4.1.99.29). Catalysed by 5,8-dihydroxy-2-naphthoate synthase: IMZ28_10460.
6-Amino-6-deoxyfutalosine <=> Futalosine. 6-Amino-6-deoxyfutalosine + H2O <=> Futalosine + Ammonia (R10695, EC 3.5.4.40). Catalysed by aminodeoxyfutalosine deaminase: IMZ28_04685.
Isochorismate <=> Salicylate. Isochorismate <=> Salicylate + Pyruvate (R06602, EC 4.2.99.21). Catalysed by isochorismate pyruvate lyase: IMZ28_02765.
2-Oxoglutarate <=> Succinyl-CoA. 2 Reduced ferredoxin + Succinyl-CoA + CO2 + 2 H+ <=> 2 Oxidized ferredoxin + 2-Oxoglutarate + CoA (R01197, EC 1.2.7.11, 1.2.7.3). Catalysed by 2-oxoglutarate/2-oxoacid ferredoxin oxidoreductase subunit alpha: IMZ28_08050; 2-oxoglutarate/2-oxoacid ferredoxin oxidoreductase subunit beta: IMZ28_05230, IMZ28_08045; 2-oxoglutarate ferredoxin oxidoreductase subunit delta: IMZ28_08055; 2-oxoglutarate ferredoxin oxidoreductase subunit gamma: IMZ28_08040.
L-Glutamate <=> 2-Oxoglutarate. 2 L-Glutamate + NADP+ <=> L-Glutamine + 2-Oxoglutarate + NADPH + H+ (R00114, EC 1.4.1.13). Catalysed by glutamate synthase (NADPH) large chain: gltB (IMZ28_04225); glutamate synthase (NADPH) small chain: IMZ28_06745.
L-Glutamate <=> L-Glutamyl 5-phosphate. ATP + L-Glutamate <=> ADP + L-Glutamyl 5-phosphate (R00239, EC 2.7.2.11). Catalysed by glutamate 5-kinase: proB (IMZ28_03125).
L-Glutamate <=> N-Acetyl-L-glutamate. Acetyl-CoA + L-Glutamate <=> CoA + N-Acetyl-L-glutamate (R00259, EC 2.3.1.1). Catalysed by amino-acid N-acetyltransferase: IMZ28_06325; glutamate N-acetyltransferase / amino-acid N-acetyltransferase: argJ (IMZ28_01550).
N-Acetyl-L-glutamate <=> N-Acetyl-L-glutamate 5-phosphate. ATP + N-Acetyl-L-glutamate <=> ADP + N-Acetyl-L-glutamate 5-phosphate (R02649, EC 2.7.2.8). Catalysed by acetylglutamate kinase: argB (IMZ28_07885).
Uroporphyrinogen I <=> Coproporphyrinogen I. Uroporphyrinogen I <=> Coproporphyrinogen I + 4 CO2 (R04972, EC 4.1.1.37). Catalysed by uroporphyrinogen decarboxylase: IMZ28_03740.
3-Phospho-D-glycerate <=> 3-Phospho-D-glyceroyl phosphate. ATP + 3-Phospho-D-glycerate <=> ADP + 3-Phospho-D-glyceroyl phosphate (R01512, EC 2.7.2.3). Catalysed by phosphoglycerate kinase: IMZ28_01265.
3-Phospho-D-glycerate <=> 3-Phosphonooxypyruvate. 3-Phospho-D-glycerate + NAD+ <=> 3-Phosphonooxypyruvate + NADH + H+ (R01513, EC 1.1.1.95). Catalysed by D-3-phosphoglycerate dehydrogenase / 2-oxoglutarate reductase: IMZ28_08145.
L-Serine <=> Pyruvate. L-Serine <=> Pyruvate + Ammonia (R00220, EC 4.3.1.19). Catalysed by threonine dehydratase: IMZ28_02900.
L-Serine <=> O-Phospho-L-serine. O-Phospho-L-serine + H2O <=> L-Serine + Orthophosphate (R00582, EC 3.1.3.3). Catalysed by phosphoserine phosphatase: serB (IMZ28_04470).
L-Cystathionine <=> L-Homocysteine. L-Cystathionine + H2O <=> L-Homocysteine + Ammonia + Pyruvate (R01286, EC 4.4.1.13). Catalysed by cysteine-S-conjugate beta-lyase: IMZ28_08975.
L-Homocysteine <=> L-Methionine. 5-Methyltetrahydrofolate + L-Homocysteine <=> Tetrahydrofolate + L-Methionine (R00946, EC 2.1.1.13). Catalysed by 5-methyltetrahydrofolate--homocysteine methyltransferase: metH (IMZ28_02945).
2-(2'-Methylthio)ethylmalic acid <=> 3-(2'-Methylthio)ethylmalic acid (R08620, EC 4.2.1.170). Catalysed by 3-isopropylmalate/(R)-2-methylmalate dehydratase large subunit: IMZ28_10080.
2-Oxo-5-methylthiopentanoic acid <=> Homomethionine. 2-Oxo-5-methylthiopentanoic acid + L-Amino acid <=> Homomethionine + 2-Oxo acid (R08622, EC 2.6.1.-). Catalysed by branched-chain amino acid aminotransferase: IMZ28_09590.
L-Homocysteine <=> L-Methionine. 5-Methyltetrahydropteroyltri-L-glutamate + L-Homocysteine <=> Tetrahydropteroyltri-L-glutamate + L-Methionine (R04405, EC 2.1.1.14). Catalysed by 5-methyltetrahydropteroyltriglutamate--homocysteine methyltransferase: metE (IMZ28_08360).
2-Phospho-D-glycerate <=> Phosphoenolpyruvate. 2-Phospho-D-glycerate <=> Phosphoenolpyruvate + H2O (R00658, EC 4.2.1.11). Catalysed by enolase 1/2/3: eno (IMZ28_10405).
2-Phospho-D-glycerate <=> 3-Phospho-D-glycerate (R01518, EC 5.4.2.12). Catalysed by 2,3-bisphosphoglycerate-independent phosphoglycerate mutase: IMZ28_01345.
Ammonia <=> L-Glutamine. L-Glutamine + H2O <=> L-Glutamate + Ammonia (R00256, EC 3.5.1.2, 6.3.5.5). Catalysed by carbamoyl-phosphate synthase large subunit: carB; carbamoyl-phosphate synthase small subunit: carA; phosphoribosylformylglycinamidine synthase subunit PurQ / glutaminase: purQ (IMZ28_05185).
L-Proline <=> (S)-1-Pyrroline-5-carboxylate. L-Proline + NAD+ <=> (S)-1-Pyrroline-5-carboxylate + NADH + H+ (R01248, EC 1.5.1.2). Catalysed by pyrroline-5-carboxylate reductase: IMZ28_03245.
L-Proline <=> (S)-1-Pyrroline-5-carboxylate. L-Proline + NADP+ <=> (S)-1-Pyrroline-5-carboxylate + NADPH + H+ (R01251, EC 1.5.1.2). Catalysed by pyrroline-5-carboxylate reductase: IMZ28_03245.
CDP-diacylglycerol <=> Phosphatidylserine. CDP-diacylglycerol + L-Serine <=> CMP + Phosphatidylserine (R01800, EC 2.7.8.8). Catalysed by CDP-diacylglycerol---serine O-phosphatidyltransferase: IMZ28_01200, IMZ28_05700.
Phosphatidylserine <=> Phosphatidylethanolamine. Phosphatidylserine <=> Phosphatidylethanolamine + CO2 (R02055, EC 4.1.1.65). Catalysed by phosphatidylserine decarboxylase: IMZ28_05490.
Phosphatidate <=> CDP-diacylglycerol. CTP + Phosphatidate <=> Diphosphate + CDP-diacylglycerol (R01799, EC 2.7.7.41). Catalysed by phosphatidate cytidylyltransferase: IMZ28_10090.
Phosphatidate <=> 1-Acyl-sn-glycerol 3-phosphate. Phosphatidate + CoA <=> 1-Acyl-sn-glycerol 3-phosphate + Acyl-CoA (R02241, EC 2.3.1.51). Catalysed by 1-acyl-sn-glycerol-3-phosphate acyltransferase: IMZ28_05175, IMZ28_07950.
1,2-Diacyl-sn-glycerol <=> Phosphatidate. ATP + 1,2-Diacyl-sn-glycerol <=> ADP + Phosphatidate (R02240, EC 2.7.1.107). Catalysed by diacylglycerol kinase (ATP): IMZ28_06440.
ADP <=> ATP. ATP + NDP <=> ADP + Nucleoside triphosphate (R00331, EC 2.7.4.6). Catalysed by nucleoside-diphosphate kinase: ndk (IMZ28_02040).
L-Glutamate 5-semialdehyde <=> L-Glutamyl 5-phosphate. L-Glutamate 5-semialdehyde + Orthophosphate + NADP+ <=> L-Glutamyl 5-phosphate + NADPH + H+ (R03313, EC 1.2.1.41). Catalysed by glutamate-5-semialdehyde dehydrogenase: IMZ28_03250.
N-Acetyl-L-glutamate 5-semialdehyde <=> N-Acetyl-L-glutamate 5-phosphate. N-Acetyl-L-glutamate 5-semialdehyde + Orthophosphate + NADP+ <=> N-Acetyl-L-glutamate 5-phosphate + NADPH + H+ (R03443, EC 1.2.1.38). Catalysed by N-acetyl-gamma-glutamyl-phosphate reductase: IMZ28_04440.
sn-Glycerol 3-phosphate <=> Glycerone phosphate. sn-Glycerol 3-phosphate + NAD+ <=> Glycerone phosphate + NADH + H+ (R00842, EC 1.1.1.94). Catalysed by glycerol-3-phosphate dehydrogenase (NAD(P)+): IMZ28_04105.
sn-Glycerol 3-phosphate <=> Glycerone phosphate. sn-Glycerol 3-phosphate + NADP+ <=> Glycerone phosphate + NADPH + H+ (R00844, EC 1.1.1.94). Catalysed by glycerol-3-phosphate dehydrogenase (NAD(P)+): IMZ28_04105.
sn-Glycerol 3-phosphate <=> 1-Acyl-sn-glycerol 3-phosphate. Acyl phosphate + sn-Glycerol 3-phosphate <=> 1-Acyl-sn-glycerol 3-phosphate + Orthophosphate (R12241, EC 2.3.1.275). Catalysed by acyl phosphate:glycerol-3-phosphate acyltransferase: plsY (IMZ28_02160).
D-Ribulose 5-phosphate <=> D-Xylulose 5-phosphate (R01529, EC 5.1.3.1). Catalysed by ribulose-phosphate 3-epimerase: rpe (IMZ28_01565).
2-Polyprenyl-6-methoxy-1,4-benzoquinone <=> 2-Polyprenyl-3-methyl-6-methoxy-1,4-benzoquinone. 2-Polyprenyl-6-methoxy-1,4-benzoquinone + S-Adenosyl-L-methionine <=> 2-Polyprenyl-3-methyl-6-methoxy-1,4-benzoquinone + S-Adenosyl-L-homocysteine (R08774). Catalysed by demethylmenaquinone methyltransferase / 2-methoxy-6-polyprenyl-1,4-benzoquinol methylase: ubiE.
D-Fructose 6-phosphate <=> D-Fructose 1,6-bisphosphate. ATP + D-Fructose 6-phosphate <=> ADP + D-Fructose 1,6-bisphosphate (R00756, EC 2.7.1.11). Catalysed by 6-phosphofructokinase 1: IMZ28_05090.
D-Fructose 1,6-bisphosphate <=> Glycerone phosphate + D-Glyceraldehyde 3-phosphate (R01068, EC 4.1.2.13). Catalysed by fructose-bisphosphate aldolase, class II: fbaA (IMZ28_02990).
D-Glyceraldehyde 3-phosphate <=> Glycerone phosphate (R01015, EC 5.3.1.1). Catalysed by triosephosphate isomerase (TIM): IMZ28_01270.
D-Glyceraldehyde 3-phosphate <=> 3-Phospho-D-glyceroyl phosphate. D-Glyceraldehyde 3-phosphate + Orthophosphate + NAD+ <=> 3-Phospho-D-glyceroyl phosphate + NADH + H+ (R01061, EC 1.2.1.12). Catalysed by glyceraldehyde 3-phosphate dehydrogenase (phosphorylating): gap (IMZ28_01260), IMZ28_06770, IMZ28_09515.
D-Glyceraldehyde 3-phosphate + D-Fructose 6-phosphate <=> D-Erythrose 4-phosphate + D-Xylulose 5-phosphate. D-Fructose 6-phosphate + D-Glyceraldehyde 3-phosphate <=> D-Erythrose 4-phosphate + D-Xylulose 5-phosphate (R01067, EC 2.2.1.1). Catalysed by transketolase: tkt (IMZ28_10000).
D-Glyceraldehyde 3-phosphate + Sedoheptulose 7-phosphate <=> D-Xylulose 5-phosphate + D-Ribose 5-phosphate. Sedoheptulose 7-phosphate + D-Glyceraldehyde 3-phosphate <=> D-Ribose 5-phosphate + D-Xylulose 5-phosphate (R01641, EC 2.2.1.1). Catalysed by transketolase: tkt.
D-Ribose 5-phosphate <=> 5-Phospho-alpha-D-ribose 1-diphosphate. ATP + D-Ribose 5-phosphate <=> AMP + 5-Phospho-alpha-D-ribose 1-diphosphate (R01049, EC 2.7.6.1). Catalysed by ribose-phosphate pyrophosphokinase: IMZ28_04730.
D-Ribose 5-phosphate <=> D-Ribulose 5-phosphate (R01056, EC 5.3.1.6). Catalysed by ribose 5-phosphate isomerase B: rpiB (IMZ28_04960).
D-Glyceraldehyde 3-phosphate + Sedoheptulose 7-phosphate <=> D-Erythrose 4-phosphate + D-Fructose 6-phosphate. Sedoheptulose 7-phosphate + D-Glyceraldehyde 3-phosphate <=> D-Erythrose 4-phosphate + D-Fructose 6-phosphate (R08575, EC 2.2.1.2). Catalysed by transaldolase: IMZ28_01980.
D-Fructose 6-phosphate <=> D-Fructose 1,6-bisphosphate. D-Fructose 1,6-bisphosphate + H2O <=> D-Fructose 6-phosphate + Orthophosphate (R00762, EC 3.1.3.11). Catalysed by fructose-1,6-bisphosphatase I: IMZ28_05440.
Indole <=> L-Tryptophan. L-Serine + Indole <=> L-Tryptophan + H2O (R00674, EC 4.2.1.20). Catalysed by tryptophan synthase alpha chain: IMZ28_01820; tryptophan synthase beta chain: trpB.
L-Arginine <=> Agmatine. L-Arginine <=> Agmatine + CO2 (R00566, EC 4.1.1.19). Catalysed by arginine decarboxylase: speA (IMZ28_06955).
Agmatine <=> N-Carbamoylputrescine. Agmatine + H2O <=> N-Carbamoylputrescine + Ammonia (R01416, EC 3.5.3.12). Catalysed by agmatine deiminase: IMZ28_01750.
Agmatine <=> N1-[(S)-3-amino-3-carboxypropyl]agmatine. N1-[(S)-3-amino-3-carboxypropyl]agmatine + NADP+ + H2O <=> Agmatine + L-Aspartate 4-semialdehyde + NADPH + H+ (R13291, EC 1.5.1.55). Catalysed by carboxyaminopropylagmatine dehydrogenase: IMZ28_06985.
N1-[(S)-3-amino-3-carboxypropyl]agmatine <=> N1-(3-Aminopropyl)agmatine. N1-[(S)-3-amino-3-carboxypropyl]agmatine <=> N1-(3-Aminopropyl)agmatine + CO2 (R13284, EC 4.1.1.127). Catalysed by carboxyaminopropylagmatine decarboxylase: nspC (IMZ28_04125).
Prephenate <=> 3-(4-Hydroxyphenyl)pyruvate. Prephenate + NAD+ <=> 3-(4-Hydroxyphenyl)pyruvate + CO2 + NADH + H+ (R01728, EC 1.3.1.12). Catalysed by prephenate dehydrogenase: IMZ28_02130.
Isocitrate <=> Oxalosuccinate. Isocitrate + NADP+ <=> Oxalosuccinate + NADPH + H+ (R01899, EC 1.1.1.42). Catalysed by isocitrate dehydrogenase: IMZ28_08090.
Oxalosuccinate <=> 2-Oxoglutarate. Oxalosuccinate <=> 2-Oxoglutarate + CO2 (R00268, EC 1.1.1.42). Catalysed by isocitrate dehydrogenase: IMZ28_08090.
(S)-Malate <=> Oxaloacetate. (S)-Malate + Quinone <=> Oxaloacetate + Hydroquinone (R00361, EC 1.1.5.4). Catalysed by malate dehydrogenase (quinone): IMZ28_08860.
(S)-Malate <=> Fumarate. (S)-Malate <=> Fumarate + H2O (R01082, EC 4.2.1.2). Catalysed by fumarate hydratase, class II: fumC (IMZ28_08075).
D-Glucose 1-phosphate <=> alpha-D-Glucose 6-phosphate (R00959, EC 5.4.2.2). Catalysed by phosphomannomutase / phosphoglucomutase: IMZ28_00230, IMZ28_02485.
alpha-D-Glucose 6-phosphate <=> beta-D-Glucose 6-phosphate (R02739, EC 5.3.1.9). Catalysed by glucose-6-phosphate isomerase: IMZ28_02490.
alpha-D-Glucose 6-phosphate <=> beta-D-Fructose 6-phosphate (R02740, EC 5.3.1.9). Catalysed by glucose-6-phosphate isomerase: IMZ28_02490.
alpha-D-Glucose 6-phosphate <=> D-Fructose 6-phosphate (R13199, EC 5.3.1.9). Catalysed by glucose-6-phosphate isomerase: IMZ28_02490.
D-Glucose 1-phosphate <=> D-Glucose 6-phosphate (R08639, EC 5.4.2.2). Catalysed by phosphomannomutase / phosphoglucomutase: IMZ28_00230, IMZ28_02485.
D-Glucose 6-phosphate <=> D-Fructose 6-phosphate (R00771, EC 5.3.1.9). Catalysed by glucose-6-phosphate isomerase: IMZ28_02490.
1D-myo-Inositol 3-phosphate <=> myo-Inositol. 1D-myo-Inositol 3-phosphate + H2O <=> myo-Inositol + Orthophosphate (R01187, EC 3.1.3.25). Catalysed by myo-inositol-1(or 4)-monophosphatase: IMZ28_04230.
L-Homoserine <=> O-Succinyl-L-homoserine. Succinyl-CoA + L-Homoserine <=> CoA + O-Succinyl-L-homoserine (R01777, EC 2.3.1.46). Catalysed by homoserine O-acetyltransferase/O-succinyltransferase: IMZ28_03075.
Succinate <=> Succinyl-CoA. ATP + Succinate + CoA <=> ADP + Orthophosphate + Succinyl-CoA (R00405, EC 6.2.1.5). Catalysed by succinyl-CoA synthetase alpha subunit: sucD (IMZ28_08065); succinyl-CoA synthetase beta subunit: sucC (IMZ28_08070).
Succinate <=> Fumarate. Quinone + Succinate <=> Hydroquinone + Fumarate (R02164, EC 1.3.5.1). Catalysed by succinate dehydrogenase flavoprotein subunit: IMZ28_05740; succinate dehydrogenase iron-sulfur subunit: sdhB (IMZ28_05745); succinate dehydrogenase cytochrome b subunit: IMZ28_05750.
L-Threonine <=> 2-Oxobutanoate. L-Threonine <=> 2-Oxobutanoate + Ammonia (R00996, EC 4.3.1.19). Catalysed by threonine dehydratase: IMZ28_02900.
Fe-coproporphyrin III <=> Coproporphyrin III. Fe-coproporphyrin III + 2 H+ <=> Coproporphyrin III + Fe2+ (R11329, EC 4.99.1.9). Catalysed by protoporphyrin/coproporphyrin ferrochelatase: hemH.
Aminofructose 6-phosphate <=> Iminoerythrose 4-phosphate. Aminofructose 6-phosphate + D-Ribose 5-phosphate <=> Iminoerythrose 4-phosphate + Sedoheptulose 7-phosphate (R06590, EC 2.2.1.1). Catalysed by transketolase: tkt.
AMP <=> ADP. ATP + AMP <=> 2 ADP (R00127, EC 2.7.4.3). Catalysed by adenylate kinase: IMZ28_06385.
IMP <=> 1-(5'-Phosphoribosyl)-5-formamido-4-imidazolecarboxamide. IMP + H2O <=> 1-(5'-Phosphoribosyl)-5-formamido-4-imidazolecarboxamide (R01127, EC 3.5.4.10). Catalysed by phosphoribosylaminoimidazolecarboxamide formyltransferase / IMP cyclohydrolase: purH (IMZ28_04180).
IMP <=> Xanthosine 5'-phosphate. IMP + NAD+ + H2O <=> Xanthosine 5'-phosphate + NADH + H+ (R01130, EC 1.1.1.205). Catalysed by IMP dehydrogenase: guaB (IMZ28_03065).
Xanthosine 5'-phosphate <=> Xanthine. Xanthosine 5'-phosphate + Diphosphate <=> Xanthine + 5-Phospho-alpha-D-ribose 1-diphosphate (R02142, EC 2.4.2.22). Catalysed by xanthine phosphoribosyltransferase: IMZ28_04860.
Xanthosine 5'-phosphate <=> Xanthosine. Xanthosine 5'-phosphate + H2O <=> Xanthosine + Orthophosphate (R02719, EC 3.1.3.5). Catalysed by 5'-nucleotidase: IMZ28_05870; 5'/3'-nucleotidase: surE (IMZ28_04430).
Xanthosine <=> Xanthine. Xanthosine + Orthophosphate <=> Xanthine + alpha-D-Ribose 1-phosphate (R02297, EC 2.4.2.1). Catalysed by purine/pyrimidine-nucleoside phosphorylase: IMZ28_00450.
L-Asparagine <=> L-Aspartate. L-Asparagine + H2O <=> L-Aspartate + Ammonia (R00485, EC 3.5.1.1). Catalysed by L-asparaginase: IMZ28_06285.
Sulfate <=> Adenylyl sulfate. ATP + Sulfate <=> Diphosphate + Adenylyl sulfate (R00529, EC 2.7.7.4). Catalysed by sulfate adenylyltransferase subunit 1: cysN (IMZ28_02375), cysN (IMZ28_07185); sulfate adenylyltransferase subunit 2: cysD (IMZ28_02385), cysD (IMZ28_07190); sulfate adenylyltransferase: IMZ28_08390.
L-Asparagine <=> L-Aspartate. ATP + L-Aspartate + L-Glutamine + H2O <=> AMP + Diphosphate + L-Asparagine + L-Glutamate (R00578, EC 6.3.5.4). Catalysed by asparagine synthase (glutamine-hydrolysing): IMZ28_01910.
5-Phosphoribosylamine <=> 5-Phospho-alpha-D-ribose 1-diphosphate. 5-Phosphoribosylamine + Diphosphate + L-Glutamate <=> L-Glutamine + 5-Phospho-alpha-D-ribose 1-diphosphate + H2O (R01072, EC 2.4.2.14). Catalysed by amidophosphoribosyltransferase: IMZ28_09610.
L-Leucine <=> 4-Methyl-2-oxopentanoate. L-Leucine + 2-Oxoglutarate <=> 4-Methyl-2-oxopentanoate + L-Glutamate (R01090, EC 2.6.1.42). Catalysed by branched-chain amino acid aminotransferase: IMZ28_09590.
Apo-[acyl-carrier protein] <=> Acyl-carrier protein. CoA + Apo-[acyl-carrier protein] <=> Adenosine 3',5'-bisphosphate + Acyl-carrier protein (R01625, EC 2.7.8.7). Catalysed by holo-[acyl-carrier protein] synthase: IMZ28_07960.
(S)-3-Hydroxybutanoyl-CoA <=> Acetoacetyl-CoA. (S)-3-Hydroxybutanoyl-CoA + NAD+ <=> Acetoacetyl-CoA + NADH + H+ (R01975, EC 1.1.1.35). Catalysed by 3-hydroxyacyl-CoA dehydrogenase / enoyl-CoA hydratase / 3-hydroxybutyryl-CoA epimerase: IMZ28_04535.
N-Acetylornithine <=> N-Acetyl-L-glutamate 5-semialdehyde. N-Acetylornithine + 2-Oxoglutarate <=> N-Acetyl-L-glutamate 5-semialdehyde + L-Glutamate (R02283, EC 2.6.1.11). Catalysed by acetylornithine/N-succinyldiaminopimelate aminotransferase: IMZ28_07980.
(S)-3-Hydroxybutanoyl-CoA <=> Crotonoyl-CoA. (S)-3-Hydroxybutanoyl-CoA <=> Crotonoyl-CoA + H2O (R03026, EC 4.2.1.17). Catalysed by 3-hydroxyacyl-CoA dehydrogenase / enoyl-CoA hydratase / 3-hydroxybutyryl-CoA epimerase: IMZ28_04535.
5-Phosphoribosylamine <=> 5'-Phosphoribosylglycinamide. ATP + 5-Phosphoribosylamine + Glycine <=> ADP + Orthophosphate + 5'-Phosphoribosylglycinamide (R04144, EC 6.3.4.13). Catalysed by phosphoribosylamine---glycine ligase: purD (IMZ28_02635).
5'-Phosphoribosylglycinamide <=> 5'-Phosphoribosyl-N-formylglycinamide. 10-Formyltetrahydrofolate + 5'-Phosphoribosylglycinamide <=> Tetrahydrofolate + 5'-Phosphoribosyl-N-formylglycinamide (R04325, EC 2.1.2.2). Catalysed by phosphoribosylglycinamide formyltransferase 1: purN (IMZ28_10040).
5'-Phosphoribosyl-N-formylglycinamide <=> 2-(Formamido)-N1-(5'-phosphoribosyl)acetamidine. ATP + 5'-Phosphoribosyl-N-formylglycinamide + L-Glutamine + H2O <=> ADP + Orthophosphate + 2-(Formamido)-N1-(5'-phosphoribosyl)acetamidine + L-Glutamate (R04463, EC 6.3.5.3). Catalysed by phosphoribosylformylglycinamidine synthase subunit PurS: purS (IMZ28_05190); phosphoribosylformylglycinamidine synthase subunit PurQ / glutaminase: purQ; phosphoribosylformylglycinamidine synthase subunit PurL: purL (IMZ28_04175).
2-(Formamido)-N1-(5'-phosphoribosyl)acetamidine <=> Aminoimidazole ribotide. ATP + 2-(Formamido)-N1-(5'-phosphoribosyl)acetamidine <=> ADP + Orthophosphate + Aminoimidazole ribotide (R04208, EC 6.3.3.1). Catalysed by phosphoribosylformylglycinamidine cyclo-ligase: IMZ28_00070.
5-Carboxyamino-1-(5-phospho-D-ribosyl)imidazole <=> 1-(5-Phospho-D-ribosyl)-5-amino-4-imidazolecarboxylate (R07405, EC 5.4.99.18). Catalysed by 5-(carboxyamino)imidazole ribonucleotide mutase: purE (IMZ28_09210).
1-(5-Phospho-D-ribosyl)-5-amino-4-imidazolecarboxylate <=> 1-(5'-Phosphoribosyl)-5-amino-4-(N-succinocarboxamide)-imidazole. ATP + 1-(5-Phospho-D-ribosyl)-5-amino-4-imidazolecarboxylate + L-Aspartate <=> ADP + Orthophosphate + 1-(5'-Phosphoribosyl)-5-amino-4-(N-succinocarboxamide)-imidazole (R04591, EC 6.3.2.6). Catalysed by phosphoribosylaminoimidazole-succinocarboxamide synthase: IMZ28_05195.
1-(5'-Phosphoribosyl)-5-amino-4-(N-succinocarboxamide)-imidazole <=> 1-(5'-Phosphoribosyl)-5-amino-4-imidazolecarboxamide. 1-(5'-Phosphoribosyl)-5-amino-4-(N-succinocarboxamide)-imidazole <=> Fumarate + 1-(5'-Phosphoribosyl)-5-amino-4-imidazolecarboxamide (R04559, EC 4.3.2.2). Catalysed by adenylosuccinate lyase: IMZ28_00430.
1-(5'-Phosphoribosyl)-5-amino-4-imidazolecarboxamide <=> 1-(5'-Phosphoribosyl)-5-formamido-4-imidazolecarboxamide. 10-Formyltetrahydrofolate + 1-(5'-Phosphoribosyl)-5-amino-4-imidazolecarboxamide <=> Tetrahydrofolate + 1-(5'-Phosphoribosyl)-5-formamido-4-imidazolecarboxamide (R04560, EC 2.1.2.3). Catalysed by phosphoribosylaminoimidazolecarboxamide formyltransferase / IMP cyclohydrolase: purH.
5'-Phosphoribosylglycinamide <=> 5'-Phosphoribosyl-N-formylglycinamide. Formate + ATP + 5'-Phosphoribosylglycinamide <=> ADP + Orthophosphate + 5'-Phosphoribosyl-N-formylglycinamide (R06974, EC 6.3.1.21). Catalysed by phosphoribosylglycinamide formyltransferase 2: purT (IMZ28_10055).
(2S,3S)-3-Hydroxy-2-methylbutanoyl-CoA <=> 2-Methylacetoacetyl-CoA. (2S,3S)-3-Hydroxy-2-methylbutanoyl-CoA + NAD+ <=> 2-Methylacetoacetyl-CoA + NADH + H+ (R04203, EC 1.1.1.35). Catalysed by 3-hydroxyacyl-CoA dehydrogenase / enoyl-CoA hydratase / 3-hydroxybutyryl-CoA epimerase: IMZ28_04535.
(2S,3S)-3-Hydroxy-2-methylbutanoyl-CoA <=> 2-Methylbut-2-enoyl-CoA. (2S,3S)-3-Hydroxy-2-methylbutanoyl-CoA <=> 2-Methylbut-2-enoyl-CoA + H2O (R04204, EC 4.2.1.17). Catalysed by 3-hydroxyacyl-CoA dehydrogenase / enoyl-CoA hydratase / 3-hydroxybutyryl-CoA epimerase: IMZ28_04535.
2-Octaprenyl-6-methoxy-1,4-benzoquinone <=> 2-Octaprenyl-3-methyl-6-methoxy-1,4-benzoquinone. 2-Octaprenyl-6-methoxy-1,4-benzoquinone + S-Adenosyl-L-methionine <=> 2-Octaprenyl-3-methyl-6-methoxy-1,4-benzoquinone + S-Adenosyl-L-homocysteine (R04990). Catalysed by demethylmenaquinone methyltransferase / 2-methoxy-6-polyprenyl-1,4-benzoquinol methylase: ubiE.
UDP-glucose <=> D-Glucose 1-phosphate. UTP + D-Glucose 1-phosphate <=> Diphosphate + UDP-glucose (R00289, EC 2.7.7.9). Catalysed by UTP--glucose-1-phosphate uridylyltransferase: galU (IMZ28_02405).

## Other genes on the map
plsX (IMZ28_02055): phosphate acyltransferase PlsX [K03621; EC 2.3.1.274]
IMZ28_01745: carbon-nitrogen hydrolase [K12251; EC 3.5.1.53]

## Modules complete in this genome
Valine/isoleucine biosynthesis, pyruvate => valine / 2-oxobutanoate => isoleucine (M00019)
Cysteine biosynthesis, serine => cysteine (M00021)
Shikimate pathway, phosphoenolpyruvate + erythrose-4P => chorismate (M00022)
Tryptophan biosynthesis, chorismate => tryptophan (M00023)
Riboflavin biosynthesis, plants and bacteria, GTP => riboflavin/FMN/FAD (M00125)
Histidine biosynthesis, PRPP => histidine (M00026)
Threonine biosynthesis, aspartate => homoserine => threonine (M00018)
Heme biosynthesis, plants and bacteria, glutamate => heme (M00121)
Leucine biosynthesis, 2-oxoisovalerate => 2-oxoisocaproate (M00432)

## Related pathways
Glycolysis / Gluconeogenesis; Citrate cycle (TCA cycle); Pentose phosphate pathway; Ascorbate and aldarate metabolism; Ubiquinone and other terpenoid-quinone biosynthesis; Arginine biosynthesis; Purine metabolism; Alanine, aspartate and glutamate metabolism; Glycine, serine and threonine metabolism; Monobactam biosynthesis; Cysteine and methionine metabolism; Valine, leucine and isoleucine degradation; Valine, leucine and isoleucine biosynthesis; Lysine biosynthesis; Carbapenem biosynthesis; Histidine metabolism; Tryptophan metabolism; Phenylalanine, tyrosine and tryptophan biosynthesis; Novobiocin biosynthesis; Cyanoamino acid metabolism; Starch and sucrose metabolism; Streptomycin biosynthesis; Polyketide sugar unit biosynthesis; Acarbose and validamycin biosynthesis; Glycerophospholipid metabolism; Glyoxylate and dicarboxylate metabolism; Butanoate metabolism; Riboflavin metabolism; Pantothenate and CoA biosynthesis; Porphyrin metabolism; Terpenoid backbone biosynthesis; Biosynthesis of various plant secondary metabolites
